One subsystem of NausubeliERTm6 (maureencarey/paradigm), a genome-scale metabolic model of an organism or community that the file does not name: 6 reactions and 2 genes.
The model file names no subsystems; reactions are grouped by the subsystem or pathway that their identifiers have in BiGG, VMH, KEGG or MetaCyc, so a group may be only a fragment of its pathway.

- Undecaprenyl phosphate + Uridine 5''-diphospho-{beta}-4-deoxy-4-formamido-L-arabinose => Undecaprenyl phosphate-4-amino-4-formyl-L-arabinose + UDP in the cytoplasm. Undecaprenyl phosphate-L-Ara4FN transferase, encoded by NESG_00086-t26_1-p1.
- ATP [cytoplasm] + H2O [cytoplasm] + Heptosyl-glucosyl-heptosyl-heptosyl-kdo2-lipidA [cytoplasm] => ADP [cytoplasm] + H+ [cytoplasm] + Heptosyl-glucosyl-heptosyl-heptosyl-kdo2-lipidA [periplasm] + Phosphate [cytoplasm]. Geobacter metallireucens modelified lipid A transport via ABC system (periplasm), encoded by NESG_00318-t26_1-p1.
- ATP [cytoplasm] + H2O [cytoplasm] + Heptosyl-glucosyl-heptosyl-heptosyl-kdo2-lipidA (glucosediamine) [cytoplasm] => ADP [cytoplasm] + H+ [cytoplasm] + Heptosyl-glucosyl-heptosyl-heptosyl-kdo2-lipidA (glucosediamine) [periplasm] + Phosphate [cytoplasm]. Geobacter metallireucens modelified lipid A transport via ABC system (periplasm), encoded by NESG_00318-t26_1-p1.
- ATP [cytoplasm] + Core oligosaccharide lipid A [cytoplasm] + H2O [cytoplasm] => ADP [cytoplasm] + Core oligosaccharide lipid A [extracellular] + H+ [cytoplasm] + Phosphate [cytoplasm]. Core oligosaccharide lipid A transport via ABC system (periplasm), encoded by NESG_00318-t26_1-p1.
- ATP [cytoplasm] + H2O [cytoplasm] + Cold adapted KDO(2)-lipid (A) [cytoplasm] => ADP [cytoplasm] + H+ [cytoplasm] + Cold adapted KDO(2)-lipid (A) [extracellular] + Phosphate [cytoplasm]. Lipid (cold) A transport via ABC system (periplasm), encoded by NESG_00318-t26_1-p1.
- ATP [cytoplasm] + H2O [cytoplasm] + KDO(2)-lipid (A) [cytoplasm] => ADP [cytoplasm] + H+ [cytoplasm] + KDO(2)-lipid (A) [extracellular] + Phosphate [cytoplasm]. Lipid A transport via ABC system (periplasm), encoded by NESG_00318-t26_1-p1.

Subsystem: Lipopolysaccharide Biosynthesis / Recycling